One subsystem of S. cerevisiae genome-scale model (biosustain/cameo), a genome-scale metabolic model of Saccharomyces cerevisiae S288C: 21 reactions and 19 genes.

- ATP_C10H16N5O13P3 + L-aspartate_C4H7NO4 → 4-phospho-L-aspartate_C4H8NO7P + ADP_C10H15N5O10P2 in the cytoplasm. Aspartokinase (EC 2.7.2.4), encoded by HOM3 [YER052C].
- 4-phospho-L-aspartate_C4H8NO7P + NADPH_C21H30N7O17P3 → L-aspartate 4-semialdehyde_C4H7NO3 + NADP(+)_C21H28N7O17P3 + phosphate_H3O4P in the cytoplasm. Aspartate-semialdehyde dehydrogenase (EC 1.2.1.11), encoded by HOM2 [YDR158W].
- L-aspartate 4-semialdehyde_C4H7NO3 + NADH_C21H29N7O14P2 → L-homoserine_C4H9NO3 + NAD(+)_C21H27N7O14P2 in the cytoplasm. Homoserine dehydrogenase (EC 1.1.1.3), encoded by HOM6 [YJR139C].
- ATP_C10H16N5O13P3 + L-homoserine_C4H9NO3 → ADP_C10H15N5O10P2 + O-phospho-L-homoserine_C4H10NO6P in the cytoplasm. Homoserine kinase (EC 2.7.1.39), encoded by THR1 [YHR025W].
- O-phospho-L-homoserine_C4H10NO6P → L-threonine_C4H9NO3 + phosphate_H3O4P in the cytoplasm. Threonine synthase (EC 4.2.3.1), encoded by THR4 [YCR053W].
- L-threonine_C4H9NO3 → 2-oxobutanoate_C4H6O3 + NH3_H3N in the cytoplasm. L-threonine dehydratase (EC 4.3.1.19), encoded by CHA1 [YCL064C].
- L-threonine_C4H9NO3 + NAD(+)_C21H27N7O14P2 → NADH_C21H29N7O14P2 + acetate_C2H4O2 + glycine_C2H5NO2 in the cytoplasm. Threonine dehydrogenase (EC 1.1.1.103), no gene assigned.
- NAD(+)_C21H27N7O14P2 + glycine_C2H5NO2 + tetrahydrofolate_C19H23N7O6 → 5,10-methylenetetrahydrofolate_C20H23N7O6 + CO2_CO2 + NADH_C21H29N7O14P2 + NH3_H3N in the cytoplasm. Aminomethyltransferase, mitochondrial (EC 2.1.2.10), encoded by GCV1 [YDR019C].
- L-serine_C3H7NO3 + tetrahydrofolate_C19H23N7O6 ⇌ 5,10-methylenetetrahydrofolate_C20H23N7O6 + glycine_C2H5NO2 in the cytoplasm. Serine hydroxymethyltransferase, cytosolic (EC 2.1.2.1), encoded by SHM2 [YLR058C].
- acetaldehyde_C2H4O + glycine_C2H5NO2 → L-threonine_C4H9NO3 in the cytoplasm. Low specificity L-threonine aldolase (EC 4.1.2.5), encoded by GLY1 [YEL046C].
- L-alanine_C3H7NO2 + glyoxylate_C2H2O3 ⇌ glycine_C2H5NO2 + pyruvate_C3H4O3 in the cytoplasm. Alanine--glyoxylate aminotransferase 1 (EC 2.6.1.44), encoded by AGX1 [YFL030W].
- 3-phospho-D-glycerate_C3H7O7P + NAD(+)_C21H27N7O14P2 → 3-phosphonooxypyruvate_C3H5O7P + NADH_C21H29N7O14P2 in the cytoplasm. D-3-phosphoglycerate dehydrogenase 1 (EC 1.1.1.95), encoded by SER3 [YER081W] or SER33 [YIL074C].
- 3-phosphonooxypyruvate_C3H5O7P + L-glutamate_C5H9NO4 → 2-oxoglutarate_C5H6O5 + O-phosphoserine_C3H8NO6P in the cytoplasm. Phosphoserine aminotransferase (EC 2.6.1.52), encoded by SER1 [YOR184W].
- O-phosphoserine_C3H8NO6P → L-serine_C3H7NO3 + phosphate_H3O4P in the cytoplasm. Phosphoserine phosphatase (EC 3.1.3.3), encoded by SER2 [YGR208W].
- L-serine_C3H7NO3 → NH3_H3N + pyruvate_C3H4O3 in the cytoplasm. L-serine dehydratase (EC 4.3.1.17), encoded by CHA1 [YCL064C] or SDL1 [YIL167W] or SDL1 [YIL168W].
- L-serine_C3H7NO3 + homocysteine_C4H9NO2S → L-cystathionine_C7H14N2O4S in the cytoplasm. Cystathionine beta-synthase (EC 4.2.1.22), encoded by CYS4 [YGR155W].
- L-aspartate 4-semialdehyde_C4H7NO3 + NADPH_C21H30N7O17P3 → L-homoserine_C4H9NO3 + NADP(+)_C21H28N7O17P3 in the cytoplasm. Homoserine dehydrogenase (EC 1.1.1.3), encoded by HOM6 [YJR139C].
- L-threonine_C4H9NO3 → 2-oxobutanoate_C4H6O3 + NH3_H3N in the mitochondrion. Threonine dehydratase, mitochondrial (EC 4.3.1.19), encoded by ILV1 [YER086W].
- L-serine_C3H7NO3 + tetrahydrofolate_C19H23N7O6 ⇌ 5,10-methylenetetrahydrofolate_C20H23N7O6 + glycine_C2H5NO2 in the mitochondrion. Serine hydroxymethyltransferase, mitochondrial (EC 2.1.2.1), encoded by SHM1 [YBR263W].
- NAD(+)_C21H27N7O14P2 [mitochondrion] + glycine_C2H5NO2 [mitochondrion] + tetrahydrofolate_C19H23N7O6 [mitochondrion] → CO2_CO2 [cytoplasm] + NH3_H3N [cytoplasm] + 5,10-methylenetetrahydrofolate_C20H23N7O6 [mitochondrion] + NADH_C21H29N7O14P2 [mitochondrion]. Aminomethyltransferase, mitochondrial (EC 2.1.2.10), encoded by GCV1 [YDR019C].
- glycine_C2H5NO2 + lipoamide_C8H15NOS2 ⇌ CO2_CO2 + S-aminomethyldihydrolipoylprotein_C9H19N2OS2R in the mitochondrion. Glycine dehydrogenase [decarboxylating], mitochondrial (EC 1.4.4.2), encoded by GCV2 [YMR189W].

Genes: CHA1, SDL1, CYS4, GCV1, GCV2, GLY1, HOM2, HOM3, HOM6, ILV1, SER1, SER2, SER3, SER33, SHM1, SHM2, THR1, THR4, AGX1

Subsystem: 'Glycine, serine and threonine metabolism'